# Biosynthesis of secondary metabolites - Brachybacterium ginsengisoli (part 1 of 2)
KEGG pathway bgg01110
Organism: Brachybacterium ginsengisoli (Prokaryotes > Bacteria > Actinomycetota > Brachybacterium)
Genes are placed on KEGG's reference pathway by orthology. The organism may not use every step.
Class: Pathway map

[Valine/isoleucine biosynthesis, pyruvate => valine / 2-oxobutanoate => isoleucine (module M00019, complete in this genome)]
1. Pyruvate <=> (S)-2-Acetolactate. (S)-2-Acetolactate + CO2 <=> 2 Pyruvate (R00226, EC 2.2.1.6). Catalysed by acetolactate synthase I/II/III large subunit: CFK41_07235; acetolactate synthase I/III small subunit: CFK41_07240.
2. (S)-2-Acetolactate <=> 3-Hydroxy-3-methyl-2-oxobutanoic acid (R05071, EC 1.1.1.86). Catalysed by ketol-acid reductoisomerase: CFK41_07245.
3. 3-Hydroxy-3-methyl-2-oxobutanoic acid <=> (R)-2,3-Dihydroxy-3-methylbutanoate. (R)-2,3-Dihydroxy-3-methylbutanoate + NADP+ <=> 3-Hydroxy-3-methyl-2-oxobutanoic acid + NADPH + H+ (R04440, EC 1.1.1.86). Catalysed by ketol-acid reductoisomerase: CFK41_07245.
Alternative to steps 2-3: (S)-2-Acetolactate => (R)-2,3-Dihydroxy-3-methylbutanoate. (R)-2,3-Dihydroxy-3-methylbutanoate + NADP+ <=> (S)-2-Acetolactate + NADPH + H+ (R04439, EC 1.1.1.86). Catalysed by ketol-acid reductoisomerase: CFK41_07245.
4. (R)-2,3-Dihydroxy-3-methylbutanoate <=> 3-Methyl-2-oxobutanoic acid. (R)-2,3-Dihydroxy-3-methylbutanoate <=> 3-Methyl-2-oxobutanoic acid + H2O (R04441, EC 4.2.1.9). Catalysed by dihydroxy-acid dehydratase: CFK41_07230, ilvD (CFK41_10950).
5. 3-Methyl-2-oxobutanoic acid <=> L-Valine. L-Valine + 2-Oxoglutarate <=> 3-Methyl-2-oxobutanoic acid + L-Glutamate (R01214, EC 2.6.1.42). Catalysed by branched-chain amino acid aminotransferase: CFK41_07260.
6. New starting compound: 2-Oxobutanoate <=> (S)-2-Aceto-2-hydroxybutanoate. Pyruvate + 2-Oxobutanoate <=> (S)-2-Aceto-2-hydroxybutanoate + CO2 (R08648, EC 2.2.1.6). Catalysed by acetolactate synthase I/II/III large subunit: CFK41_07235; acetolactate synthase I/III small subunit: CFK41_07240.
7. (S)-2-Aceto-2-hydroxybutanoate <=> (R)-3-Hydroxy-3-methyl-2-oxopentanoate (R05069, EC 1.1.1.86). Catalysed by ketol-acid reductoisomerase: CFK41_07245.
8. (R)-3-Hydroxy-3-methyl-2-oxopentanoate <=> (R)-2,3-Dihydroxy-3-methylpentanoate. (R)-2,3-Dihydroxy-3-methylpentanoate + NADP+ <=> (R)-3-Hydroxy-3-methyl-2-oxopentanoate + NADPH + H+ (R05068, EC 1.1.1.86). Catalysed by ketol-acid reductoisomerase: CFK41_07245.
9. (R)-2,3-Dihydroxy-3-methylpentanoate <=> (S)-3-Methyl-2-oxopentanoic acid. (R)-2,3-Dihydroxy-3-methylpentanoate <=> (S)-3-Methyl-2-oxopentanoic acid + H2O (R05070, EC 4.2.1.9). Catalysed by dihydroxy-acid dehydratase: CFK41_07230, ilvD.
10. (S)-3-Methyl-2-oxopentanoic acid <=> L-Isoleucine. L-Isoleucine + 2-Oxoglutarate <=> (S)-3-Methyl-2-oxopentanoic acid + L-Glutamate (R02199, EC 2.6.1.42). Catalysed by branched-chain amino acid aminotransferase: CFK41_07260.

[Histidine biosynthesis, PRPP => histidine (module M00026, complete in this genome)]
1. 5-Phospho-alpha-D-ribose 1-diphosphate <=> 1-(5-Phospho-D-ribosyl)-ATP. 1-(5-Phospho-D-ribosyl)-ATP + Diphosphate <=> ATP + 5-Phospho-alpha-D-ribose 1-diphosphate (R01071, EC 2.4.2.17). Catalysed by ATP phosphoribosyltransferase: CFK41_08710.
2. 1-(5-Phospho-D-ribosyl)-ATP <=> Phosphoribosyl-AMP. 1-(5-Phospho-D-ribosyl)-ATP + H2O <=> Phosphoribosyl-AMP + Diphosphate (R04035, EC 3.6.1.31). Catalysed by phosphoribosyl-ATP pyrophosphohydrolase: CFK41_08705.
3. Phosphoribosyl-AMP <=> 5-(5-Phospho-D-ribosylaminoformimino)-1-(5-phosphoribosyl)-imidazole-4-carboxamide. Phosphoribosyl-AMP + H2O <=> 5-(5-Phospho-D-ribosylaminoformimino)-1-(5-phosphoribosyl)-imidazole-4-carboxamide (R04037, EC 3.5.4.19). Catalysed by phosphoribosyl-AMP cyclohydrolase: CFK41_09485.
4. 5-(5-Phospho-D-ribosylaminoformimino)-1-(5-phosphoribosyl)-imidazole-4-carboxamide <=> N-(5'-Phospho-D-1'-ribulosylformimino)-5-amino-1-(5''-phospho-D-ribosyl)-4-imidazolecarboxamide (R04640, EC 5.3.1.16). Catalysed by phosphoribosyl isomerase A: CFK41_05665.
5. N-(5'-Phospho-D-1'-ribulosylformimino)-5-amino-1-(5''-phospho-D-ribosyl)-4-imidazolecarboxamide <=> D-erythro-1-(Imidazol-4-yl)glycerol 3-phosphate. N-(5'-Phospho-D-1'-ribulosylformimino)-5-amino-1-(5''-phospho-D-ribosyl)-4-imidazolecarboxamide + L-Glutamine <=> D-erythro-1-(Imidazol-4-yl)glycerol 3-phosphate + 1-(5'-Phosphoribosyl)-5-amino-4-imidazolecarboxamide + L-Glutamate (R04558, EC 4.3.2.10). Catalysed by imidazole glycerol-phosphate synthase subunit HisF: CFK41_09745; imidazole glycerol-phosphate synthase subunit HisH: CFK41_05655.
6. D-erythro-1-(Imidazol-4-yl)glycerol 3-phosphate <=> 3-(Imidazol-4-yl)-2-oxopropyl phosphate. D-erythro-1-(Imidazol-4-yl)glycerol 3-phosphate <=> 3-(Imidazol-4-yl)-2-oxopropyl phosphate + H2O (R03457, EC 4.2.1.19). Catalysed by imidazoleglycerol-phosphate dehydratase: CFK41_05645.
7. 3-(Imidazol-4-yl)-2-oxopropyl phosphate <=> L-Histidinol phosphate. L-Histidinol phosphate + 2-Oxoglutarate <=> 3-(Imidazol-4-yl)-2-oxopropyl phosphate + L-Glutamate (R03243, EC 2.6.1.9). Catalysed by histidinol-phosphate aminotransferase: CFK41_03655, CFK41_05640.
8. L-Histidinol phosphate <=> L-Histidinol. L-Histidinol phosphate + H2O <=> L-Histidinol + Orthophosphate (R03013, EC 3.1.3.15). Catalysed by histidinol-phosphatase (PHP family): CFK41_15790; histidinol-phosphatase: CFK41_06875.
9. L-Histidinol <=> L-Histidinal. L-Histidinol + NAD+ <=> L-Histidinal + NADH + H+ (R03012, EC 1.1.1.23). Catalysed by histidinol dehydrogenase: hisD (CFK41_05600).
10. L-Histidinal <=> L-Histidine. L-Histidinal + H2O + NAD+ <=> L-Histidine + NADH + H+ (R01163, EC 1.1.1.23). Catalysed by histidinol dehydrogenase: hisD.

[C5 isoprenoid biosynthesis, non-mevalonate pathway (module M00096, complete in this genome)]
1. D-Glyceraldehyde 3-phosphate + Pyruvate <=> 1-Deoxy-D-xylulose 5-phosphate. Pyruvate + D-Glyceraldehyde 3-phosphate <=> 1-Deoxy-D-xylulose 5-phosphate + CO2 (R05636, EC 2.2.1.7). Catalysed by 1-deoxy-D-xylulose-5-phosphate synthase: CFK41_09630.
2. 1-Deoxy-D-xylulose 5-phosphate <=> 2-C-Methyl-D-erythritol 4-phosphate. 2-C-Methyl-D-erythritol 4-phosphate + NADP+ <=> 1-Deoxy-D-xylulose 5-phosphate + NADPH + H+ (R05688, EC 1.1.1.267). Catalysed by 1-deoxy-D-xylulose-5-phosphate reductoisomerase: CFK41_11805.
3. 2-C-Methyl-D-erythritol 4-phosphate <=> 4-(Cytidine 5'-diphospho)-2-C-methyl-D-erythritol. 2-C-Methyl-D-erythritol 4-phosphate + CTP <=> 4-(Cytidine 5'-diphospho)-2-C-methyl-D-erythritol + Diphosphate (R05633, EC 2.7.7.60). Catalysed by 2-C-methyl-D-erythritol 4-phosphate cytidylyltransferase: CFK41_03325, CFK41_12290, CFK41_12300.
4. 4-(Cytidine 5'-diphospho)-2-C-methyl-D-erythritol <=> 2-Phospho-4-(cytidine 5'-diphospho)-2-C-methyl-D-erythritol. 4-(Cytidine 5'-diphospho)-2-C-methyl-D-erythritol + ATP <=> 2-Phospho-4-(cytidine 5'-diphospho)-2-C-methyl-D-erythritol + ADP (R05634, EC 2.7.1.148). Catalysed by 4-diphosphocytidyl-2-C-methyl-D-erythritol kinase: CFK41_10255.
5. 2-Phospho-4-(cytidine 5'-diphospho)-2-C-methyl-D-erythritol <=> 2-C-Methyl-D-erythritol 2,4-cyclodiphosphate. 2-Phospho-4-(cytidine 5'-diphospho)-2-C-methyl-D-erythritol <=> 2-C-Methyl-D-erythritol 2,4-cyclodiphosphate + CMP (R05637, EC 4.6.1.12). Catalysed by 2-C-methyl-D-erythritol 2,4-cyclodiphosphate synthase: CFK41_12310.
6. 2-C-Methyl-D-erythritol 2,4-cyclodiphosphate <=> 1-Hydroxy-2-methyl-2-butenyl 4-diphosphate. 2-C-Methyl-D-erythritol 2,4-cyclodiphosphate + 2 Reduced ferredoxin <=> 1-Hydroxy-2-methyl-2-butenyl 4-diphosphate + H2O + 2 Oxidized ferredoxin (R08689, EC 1.17.7.1). Catalysed by (E)-4-hydroxy-3-methylbut-2-enyl-diphosphate synthase: CFK41_11795. Alternatively: 1-Hydroxy-2-methyl-2-butenyl 4-diphosphate + H2O + Oxidized flavodoxin <=> 2-C-Methyl-D-erythritol 2,4-cyclodiphosphate + Reduced flavodoxin (R10859, EC 1.17.7.3). Catalysed by (E)-4-hydroxy-3-methylbut-2-enyl-diphosphate synthase: CFK41_11795.
7. 1-Hydroxy-2-methyl-2-butenyl 4-diphosphate <=> Isopentenyl diphosphate. 1-Hydroxy-2-methyl-2-butenyl 4-diphosphate + 2 Reduced ferredoxin + 2 H+ <=> Isopentenyl diphosphate + 2 Oxidized ferredoxin + H2O (R05884, EC 1.17.7.4). Catalysed by 4-hydroxy-3-methylbut-2-en-1-yl diphosphate reductase: CFK41_05035.
8. Isopentenyl diphosphate <=> Dimethylallyl diphosphate (R01123, EC 5.3.3.2). Catalysed by isopentenyl-diphosphate Delta-isomerase: CFK41_14895.

[Threonine biosynthesis, aspartate => homoserine => threonine (module M00018, complete in this genome)]
1. L-Aspartate <=> 4-Phospho-L-aspartate. ATP + L-Aspartate <=> ADP + 4-Phospho-L-aspartate (R00480, EC 2.7.2.4). Catalysed by aspartate kinase: CFK41_02225.
2. 4-Phospho-L-aspartate <=> L-Aspartate 4-semialdehyde. L-Aspartate 4-semialdehyde + Orthophosphate + NADP+ <=> 4-Phospho-L-aspartate + NADPH + H+ (R02291, EC 1.2.1.11). Catalysed by aspartate-semialdehyde dehydrogenase: CFK41_02230.
3. L-Aspartate 4-semialdehyde <=> L-Homoserine. L-Homoserine + NAD+ <=> L-Aspartate 4-semialdehyde + NADH + H+ (R01773, EC 1.1.1.3). Catalysed by homoserine dehydrogenase: CFK41_06955. Alternatively: L-Homoserine + NADP+ <=> L-Aspartate 4-semialdehyde + NADPH + H+ (R01775, EC 1.1.1.3). Catalysed by homoserine dehydrogenase: CFK41_06955.
4. L-Homoserine <=> O-Phospho-L-homoserine. ATP + L-Homoserine <=> ADP + O-Phospho-L-homoserine (R01771, EC 2.7.1.39). Catalysed by homoserine kinase: CFK41_06965.
5. O-Phospho-L-homoserine <=> L-Threonine. O-Phospho-L-homoserine + H2O <=> L-Threonine + Orthophosphate (R01466, EC 4.2.3.1). Catalysed by threonine synthase: CFK41_06960.

[Leucine biosynthesis, 2-oxoisovalerate => 2-oxoisocaproate (module M00432, complete in this genome)]
1. 3-Methyl-2-oxobutanoic acid + Acetyl-CoA <=> alpha-Isopropylmalate. alpha-Isopropylmalate + CoA <=> Acetyl-CoA + 3-Methyl-2-oxobutanoic acid + H2O (R01213, EC 2.3.3.13). Catalysed by 2-isopropylmalate synthase: CFK41_07265, leuA (CFK41_08200).
2. alpha-Isopropylmalate <=> (2R,3S)-3-Isopropylmalate. alpha-Isopropylmalate <=> 2-Isopropylmaleate + H2O (R03968, EC 4.2.1.33). Catalysed by 3-isopropylmalate/(R)-2-methylmalate dehydratase large subunit: leuC (CFK41_07355); 3-isopropylmalate/(R)-2-methylmalate dehydratase small subunit: leuD (CFK41_07360). Then: (2R,3S)-3-Isopropylmalate <=> 2-Isopropylmaleate + H2O (R04001, EC 4.2.1.33). Catalysed by 3-isopropylmalate/(R)-2-methylmalate dehydratase large subunit: leuC; 3-isopropylmalate/(R)-2-methylmalate dehydratase small subunit: leuD.
3. (2R,3S)-3-Isopropylmalate => 4-Methyl-2-oxopentanoate. (2R,3S)-3-Isopropylmalate + NAD+ <=> (2S)-2-Isopropyl-3-oxosuccinate + NADH + H+ (R04426, EC 1.1.1.85). Catalysed by 3-isopropylmalate dehydrogenase: CFK41_07255. Then: 4-Methyl-2-oxopentanoate + CO2 <=> (2S)-2-Isopropyl-3-oxosuccinate (R01652). Non-enzymatic.

[C10-C20 isoprenoid biosynthesis, bacteria (module M00364, complete in this genome)]
1. Dimethylallyl diphosphate + Isopentenyl diphosphate <=> Geranyl diphosphate. Dimethylallyl diphosphate + Isopentenyl diphosphate <=> Diphosphate + Geranyl diphosphate (R01658, EC 2.5.1.1). Catalysed by geranylgeranyl diphosphate synthase, type I: CFK41_09785; geranylgeranyl diphosphate synthase, type II: CFK41_14900.
2. Geranyl diphosphate + Isopentenyl diphosphate <=> trans,trans-Farnesyl diphosphate. Geranyl diphosphate + Isopentenyl diphosphate <=> Diphosphate + trans,trans-Farnesyl diphosphate (R02003, EC 2.5.1.10). Catalysed by geranylgeranyl diphosphate synthase, type I: CFK41_09785; geranylgeranyl diphosphate synthase, type II: CFK41_14900.
3. trans,trans-Farnesyl diphosphate + Isopentenyl diphosphate <=> Geranylgeranyl diphosphate. trans,trans-Farnesyl diphosphate + Isopentenyl diphosphate <=> Diphosphate + Geranylgeranyl diphosphate (R02061, EC 2.5.1.29). Catalysed by geranylgeranyl diphosphate synthase, type I: CFK41_09785; geranylgeranyl diphosphate synthase, type II: CFK41_14900.

[Cysteine biosynthesis, serine => cysteine (module M00021, complete in this genome)]
1. L-Serine <=> O-Acetyl-L-serine. L-Serine + Acetyl-CoA <=> O-Acetyl-L-serine + CoA (R00586, EC 2.3.1.30). Catalysed by serine O-acetyltransferase: cysE (CFK41_10775).
2. O-Acetyl-L-serine + Hydrogen sulfide <=> L-Cysteine. O-Acetyl-L-serine + Hydrogen sulfide <=> L-Cysteine + Acetate (R00897, EC 2.5.1.47). Catalysed by cysteine synthase: CFK41_00960, cysK (CFK41_10780).

[Heme biosynthesis, plants and bacteria, glutamate => heme (module M00121, partly present)]
1. L-Glutamate <=> L-Glutamyl-tRNA(Glu). tRNA(Glu) + L-Glutamate + ATP <=> L-Glutamyl-tRNA(Glu) + Diphosphate + AMP (R05578, EC 6.1.1.17). Catalysed by glutamyl-tRNA synthetase: CFK41_07325, CFK41_16190.
2. L-Glutamyl-tRNA(Glu) <=> (S)-4-Amino-5-oxopentanoate. L-Glutamyl-tRNA(Glu) + NADPH + H+ <=> (S)-4-Amino-5-oxopentanoate + tRNA(Glu) + NADP+ (R04109, EC 1.2.1.70). Catalysed by glutamyl-tRNA reductase: CFK41_03175.
3. (S)-4-Amino-5-oxopentanoate <=> 5-Aminolevulinate. 5-Aminolevulinate <=> (S)-4-Amino-5-oxopentanoate (R02272, EC 5.4.3.8). Catalysed by glutamate-1-semialdehyde 2,1-aminomutase: hemL (CFK41_03135).
4. 5-Aminolevulinate <=> Porphobilinogen. 2 5-Aminolevulinate <=> Porphobilinogen + 2 H2O (R00036, EC 4.2.1.24). Catalysed by porphobilinogen synthase: CFK41_03140.
5. Porphobilinogen <=> Hydroxymethylbilane. 4 Porphobilinogen + H2O <=> Hydroxymethylbilane + 4 Ammonia (R00084, EC 2.5.1.61). Catalysed by hydroxymethylbilane synthase: CFK41_03150.
6. Hydroxymethylbilane <=> Uroporphyrinogen III. Hydroxymethylbilane <=> Uroporphyrinogen III + H2O (R03165, EC 4.2.1.75). Catalysed by uroporphyrinogen-III synthase: CFK41_03145, CFK41_16670.
7. Uroporphyrinogen III <=> Coproporphyrinogen III. Uroporphyrinogen III <=> Coproporphyrinogen III + 4 CO2 (R03197, EC 4.1.1.37). Catalysed by uroporphyrinogen decarboxylase: CFK41_03170.
8. Coproporphyrinogen III <=> Protoporphyrinogen IX. Reaction R03220 or R06895. No gene is listed for this step.
9. Protoporphyrinogen IX <=> Protoporphyrin. Protoporphyrinogen IX + 3 Oxygen <=> Protoporphyrin + 3 Hydrogen peroxide (R03222, EC 1.3.3.4). Catalysed by protoporphyrinogen/coproporphyrinogen III oxidase: hemG (CFK41_03165). Alternatively: Protoporphyrinogen IX + 3 Quinone <=> Protoporphyrin + 3 Hydroquinone (R09489, EC 1.3.5.3). Catalysed by menaquinone-dependent protoporphyrinogen oxidase: CFK41_17255.
10. Protoporphyrin <=> Heme. Protoporphyrin + Fe2+ <=> Heme + 2 H+ (R00310, EC 4.98.1.1). Catalysed by protoporphyrin/coproporphyrin ferrochelatase: CFK41_03155.

[Riboflavin biosynthesis, plants and bacteria, GTP => riboflavin/FMN/FAD (module M00125, partly present)]
1. GTP <=> 2,5-Diamino-6-(5-phospho-D-ribosylamino)pyrimidin-4(3H)-one. GTP + 4 H2O <=> Formate + 2,5-Diamino-6-(5-phospho-D-ribosylamino)pyrimidin-4(3H)-one + 2 Orthophosphate (R00425, EC 3.5.4.25). Catalysed by 3,4-dihydroxy 2-butanone 4-phosphate synthase / GTP cyclohydrolase II: CFK41_17445.
2. 2,5-Diamino-6-(5-phospho-D-ribosylamino)pyrimidin-4(3H)-one <=> 5-Amino-6-(5'-phosphoribosylamino)uracil. 2,5-Diamino-6-(5-phospho-D-ribosylamino)pyrimidin-4(3H)-one + H2O <=> 5-Amino-6-(5'-phosphoribosylamino)uracil + Ammonia (R03459, EC 3.5.4.26). Catalysed by diaminohydroxyphosphoribosylaminopyrimidine deaminase / 5-amino-6-(5-phosphoribosylamino)uracil reductase: ribD (CFK41_17455).
3. 5-Amino-6-(5'-phosphoribosylamino)uracil <=> 5-Amino-6-(5'-phospho-D-ribitylamino)uracil. 5-Amino-6-(5'-phospho-D-ribitylamino)uracil + NADP+ <=> 5-Amino-6-(5'-phosphoribosylamino)uracil + NADPH + H+ (R03458, EC 1.1.1.193). Catalysed by diaminohydroxyphosphoribosylaminopyrimidine deaminase / 5-amino-6-(5-phosphoribosylamino)uracil reductase: ribD.
4. 5-Amino-6-(5'-phospho-D-ribitylamino)uracil <=> 5-Amino-6-(1-D-ribitylamino)uracil. Reaction R07280. No gene is listed for this step.
5. New starting compound: D-Ribulose 5-phosphate <=> L-3,4-Dihydroxybutan-2-one 4-phosphate. D-Ribulose 5-phosphate <=> L-3,4-Dihydroxybutan-2-one 4-phosphate + Formate (R07281, EC 4.1.99.12). Catalysed by 3,4-dihydroxy 2-butanone 4-phosphate synthase / GTP cyclohydrolase II: CFK41_17445.
6. 5-Amino-6-(1-D-ribitylamino)uracil + L-3,4-Dihydroxybutan-2-one 4-phosphate <=> 6,7-Dimethyl-8-(D-ribityl)lumazine. 5-Amino-6-(1-D-ribitylamino)uracil + L-3,4-Dihydroxybutan-2-one 4-phosphate <=> 6,7-Dimethyl-8-(D-ribityl)lumazine + 2 H2O + Orthophosphate (R04457, EC 2.5.1.78). Catalysed by 6,7-dimethyl-8-ribityllumazine synthase: CFK41_17440.
7. 6,7-Dimethyl-8-(D-ribityl)lumazine <=> Riboflavin. 2 6,7-Dimethyl-8-(D-ribityl)lumazine <=> Riboflavin + 5-Amino-6-(1-D-ribitylamino)uracil (R00066, EC 2.5.1.9). Catalysed by riboflavin synthase: CFK41_17450.
8. Riboflavin <=> FMN. ATP + Riboflavin <=> ADP + FMN (R00549, EC 2.7.1.26). Catalysed by riboflavin kinase / FMN adenylyltransferase: CFK41_11720.
9. FMN <=> FAD. ATP + FMN <=> Diphosphate + FAD (R00161, EC 2.7.7.2). Catalysed by riboflavin kinase / FMN adenylyltransferase: CFK41_11720.

[Lysine biosynthesis, DAP aminotransferase pathway, aspartate => lysine (module M00527, partly present)]
1. L-Aspartate <=> 4-Phospho-L-aspartate. Reaction R00480 (CFK41_02225), as in step 1 of module M00018.
2. 4-Phospho-L-aspartate <=> L-Aspartate 4-semialdehyde. Reaction R02291 (CFK41_02230), as in step 2 of module M00018.
3. L-Aspartate 4-semialdehyde <=> (2S,4S)-4-Hydroxy-2,3,4,5-tetrahydrodipicolinate. L-Aspartate 4-semialdehyde + Pyruvate <=> (2S,4S)-4-Hydroxy-2,3,4,5-tetrahydrodipicolinate + H2O (R10147, EC 4.3.3.7). Catalysed by 4-hydroxy-tetrahydrodipicolinate synthase: dapA (CFK41_11670), CFK41_12785, CFK41_14080, CFK41_14550, CFK41_14670.
4. (2S,4S)-4-Hydroxy-2,3,4,5-tetrahydrodipicolinate <=> 2,3,4,5-Tetrahydrodipicolinate. 2,3,4,5-Tetrahydrodipicolinate + NAD+ + H2O <=> (2S,4S)-4-Hydroxy-2,3,4,5-tetrahydrodipicolinate + NADH + H+ (R04198, EC 1.17.1.8). Catalysed by 4-hydroxy-tetrahydrodipicolinate reductase: CFK41_11700. Alternatively: 2,3,4,5-Tetrahydrodipicolinate + NADP+ + H2O <=> (2S,4S)-4-Hydroxy-2,3,4,5-tetrahydrodipicolinate + NADPH + H+ (R04199, EC 1.17.1.8). Catalysed by 4-hydroxy-tetrahydrodipicolinate reductase: CFK41_11700.
5. 2,3,4,5-Tetrahydrodipicolinate <=> LL-2,6-Diaminoheptanedioate. Reaction R07613. No gene is listed for this step.
6. LL-2,6-Diaminoheptanedioate <=> meso-2,6-Diaminoheptanedioate (R02735, EC 5.1.1.7). Catalysed by diaminopimelate epimerase: CFK41_11610.
7. meso-2,6-Diaminoheptanedioate <=> L-Lysine. meso-2,6-Diaminoheptanedioate <=> L-Lysine + CO2 (R00451, EC 4.1.1.20). Catalysed by diaminopimelate decarboxylase: lysA (CFK41_06950).

[Menaquinone biosynthesis, chorismate (+ polyprenyl-PP) => menaquinol (module M00116, partly present)]
1. Chorismate <=> Isochorismate (R01717, EC 5.4.4.2). Catalysed by menaquinone-specific isochorismate synthase: CFK41_04410.
2. Isochorismate <=> 2-Succinyl-5-enolpyruvyl-6-hydroxy-3-cyclohexene-1-carboxylate. Isochorismate + 2-Oxoglutarate <=> 2-Succinyl-5-enolpyruvyl-6-hydroxy-3-cyclohexene-1-carboxylate + CO2 (R08165, EC 2.2.1.9). Catalysed by 2-succinyl-5-enolpyruvyl-6-hydroxy-3-cyclohexene-1-carboxylate synthase: menD (CFK41_04400).
3. 2-Succinyl-5-enolpyruvyl-6-hydroxy-3-cyclohexene-1-carboxylate <=> (1R,6R)-6-Hydroxy-2-succinylcyclohexa-2,4-diene-1-carboxylate. Reaction R08166. No gene is listed for this step.
4. (1R,6R)-6-Hydroxy-2-succinylcyclohexa-2,4-diene-1-carboxylate <=> 2-Succinylbenzoate. 2-Succinylbenzoate + H2O <=> (1R,6R)-6-Hydroxy-2-succinylcyclohexa-2,4-diene-1-carboxylate (R04031, EC 4.2.1.113). Catalysed by o-succinylbenzoate synthase: CFK41_04395.
5. 2-Succinylbenzoate <=> 2-Succinylbenzoyl-CoA. ATP + 2-Succinylbenzoate + CoA <=> AMP + Diphosphate + 2-Succinylbenzoyl-CoA (R04030, EC 6.2.1.26). Catalysed by o-succinylbenzoate---CoA ligase: CFK41_04375.
6. 2-Succinylbenzoyl-CoA <=> 1,4-Dihydroxy-2-naphthoyl-CoA. 2-Succinylbenzoyl-CoA <=> 1,4-Dihydroxy-2-naphthoyl-CoA + H2O (R07263, EC 4.1.3.36). Catalysed by naphthoate synthase: CFK41_04380.
7. 1,4-Dihydroxy-2-naphthoyl-CoA <=> 1,4-Dihydroxy-2-naphthoate. Reaction R07262. No gene is listed for this step.
8. 1,4-Dihydroxy-2-naphthoate + all-trans-Polyprenyl diphosphate <=> Demethylmenaquinol. all-trans-Polyprenyl diphosphate + 1,4-Dihydroxy-2-naphthoate <=> Demethylmenaquinol + Diphosphate + CO2 (R10757, EC 2.5.1.74). Catalysed by 1,4-dihydroxy-2-naphthoate polyprenyltransferase: CFK41_04370.
9. Demethylmenaquinol <=> Menaquinol. Demethylmenaquinol + S-Adenosyl-L-methionine <=> Menaquinol + S-Adenosyl-L-homocysteine (R09736, EC 2.1.1.163). Catalysed by demethylmenaquinone methyltransferase / 2-methoxy-6-polyprenyl-1,4-benzoquinol methylase: CFK41_10150.

[Shikimate pathway, phosphoenolpyruvate + erythrose-4P => chorismate (module M00022, partly present)]
1. Phosphoenolpyruvate + D-Erythrose 4-phosphate <=> 2-Dehydro-3-deoxy-D-arabino-heptonate 7-phosphate. Phosphoenolpyruvate + D-Erythrose 4-phosphate + H2O <=> 2-Dehydro-3-deoxy-D-arabino-heptonate 7-phosphate + Orthophosphate (R01826, EC 2.5.1.54). Catalysed by 3-deoxy-7-phosphoheptulonate synthase: CFK41_09800, CFK41_14105.
2. 2-Dehydro-3-deoxy-D-arabino-heptonate 7-phosphate <=> 3-Dehydroquinate. 2-Dehydro-3-deoxy-D-arabino-heptonate 7-phosphate <=> 3-Dehydroquinate + Orthophosphate (R03083, EC 4.2.3.4). Catalysed by 3-dehydroquinate synthase: CFK41_09310.
3. 3-Dehydroquinate <=> 3-Dehydroshikimate. 3-Dehydroquinate <=> 3-Dehydroshikimate + H2O (R03084, EC 4.2.1.10). Catalysed by 3-dehydroquinate dehydratase I: aroD (CFK41_09305).
4. 3-Dehydroshikimate <=> Shikimate. Reaction R02413. No gene is listed for this step.
5. Shikimate <=> Shikimate 3-phosphate. ATP + Shikimate <=> ADP + Shikimate 3-phosphate (R02412, EC 2.7.1.71). Catalysed by shikimate kinase: CFK41_09315.
6. Shikimate 3-phosphate <=> 5-O-(1-Carboxyvinyl)-3-phosphoshikimate. Phosphoenolpyruvate + Shikimate 3-phosphate <=> Orthophosphate + 5-O-(1-Carboxyvinyl)-3-phosphoshikimate (R03460, EC 2.5.1.19). Catalysed by 3-phosphoshikimate 1-carboxyvinyltransferase: aroA (CFK41_06885).
7. 5-O-(1-Carboxyvinyl)-3-phosphoshikimate <=> Chorismate. 5-O-(1-Carboxyvinyl)-3-phosphoshikimate <=> Chorismate + Orthophosphate (R01714, EC 4.2.3.5). Catalysed by chorismate synthase: CFK41_09320.

[Trehalose biosynthesis, D-glucose-1P => trehalose (module M00565, partly present)]
1. D-Glucose 1-phosphate <=> ADP-glucose. ATP + D-Glucose 1-phosphate <=> Diphosphate + ADP-glucose (R00948, EC 2.7.7.27). Catalysed by glucose-1-phosphate adenylyltransferase: glgC (CFK41_08810).
2. ADP-glucose <=> Amylose. Reaction R02421. No gene is listed for this step.
3. Amylose <=> Starch (R02110, EC 2.4.1.18). Catalysed by 1,4-alpha-glucan branching enzyme: CFK41_07105.
4. Starch <=> Maltodextrin. Starch + n H2O <=> (n+1) Maltodextrin (R11261, EC 3.2.1.68). Catalysed by isoamylase: glgX (CFK41_07115), glgX (CFK41_10035).
5. Maltodextrin <=> 1-alpha-D-[(1->4)-alpha-D-Glucosyl](n-1)-alpha-D-glucopyranoside (R01824, EC 5.4.99.15). Catalysed by (1->4)-alpha-D-glucan 1-alpha-D-glucosylmutase: treY (CFK41_10040).
6. 1-alpha-D-[(1->4)-alpha-D-Glucosyl](n-1)-alpha-D-glucopyranoside <=> alpha,alpha-Trehalose. 1-alpha-D-[(1->4)-alpha-D-Glucosyl](n-1)-alpha-D-glucopyranoside + H2O <=> alpha,alpha-Trehalose + Maltodextrin (R11256, EC 3.2.1.141). Catalysed by maltooligosyltrehalose trehalohydrolase: treZ (CFK41_10045).

[Ornithine-ammonia cycle (module M00978, partly present)]
1. Ammonia <=> L-Glutamine. ATP + L-Glutamate + Ammonia <=> ADP + Orthophosphate + L-Glutamine (R00253, EC 6.3.1.2). Catalysed by glutamine synthetase: CFK41_08475, glnA (CFK41_08495).
2. L-Glutamine <=> Carbamoyl phosphate. 2 ATP + L-Glutamine + HCO3- + H2O <=> 2 ADP + Orthophosphate + L-Glutamate + Carbamoyl phosphate (R00575, EC 6.3.5.5). Catalysed by carbamoyl-phosphate synthase large subunit: carB (CFK41_09520); carbamoyl-phosphate synthase small subunit: CFK41_09525.
3. Carbamoyl phosphate <=> L-Citrulline. Carbamoyl phosphate + L-Ornithine <=> Orthophosphate + L-Citrulline (R01398, EC 2.1.3.3). Catalysed by ornithine carbamoyltransferase: argF (CFK41_05805).
4. L-Citrulline <=> N-(L-Arginino)succinate. ATP + L-Citrulline + L-Aspartate <=> AMP + Diphosphate + N-(L-Arginino)succinate (R01954, EC 6.3.4.5). Catalysed by argininosuccinate synthase: CFK41_05815.
5. N-(L-Arginino)succinate <=> L-Arginine. N-(L-Arginino)succinate <=> Fumarate + L-Arginine (R01086, EC 4.3.2.1). Catalysed by argininosuccinate lyase: argH (CFK41_05820).
6. L-Arginine <=> CO2 + Ammonia. Reaction R13308. No gene is listed for this step.

[Pantothenate biosynthesis, valine/L-aspartate => pantothenate (module M00119, partly present)]
1. L-Valine <=> 3-Methyl-2-oxobutanoic acid. Reaction R01214 (CFK41_07260), as in step 5 of module M00019.
2. 3-Methyl-2-oxobutanoic acid <=> 2-Dehydropantoate. 5,10-Methylenetetrahydrofolate + 3-Methyl-2-oxobutanoic acid + H2O <=> Tetrahydrofolate + 2-Dehydropantoate (R01226, EC 2.1.2.11). Catalysed by 3-methyl-2-oxobutanoate hydroxymethyltransferase: panB (CFK41_08460).
3. 2-Dehydropantoate <=> (R)-Pantoate. Reaction R02472. No gene is listed for this step.
4. New starting compound: L-Aspartate <=> beta-Alanine. L-Aspartate <=> beta-Alanine + CO2 (R00489, EC 4.1.1.11). Catalysed by aspartate 1-decarboxylase: CFK41_10630.
5. (R)-Pantoate + beta-Alanine <=> Pantothenate. ATP + (R)-Pantoate + beta-Alanine <=> AMP + Diphosphate + Pantothenate (R02473, EC 6.3.2.1). Catalysed by pantoate--beta-alanine ligase: panC (CFK41_10465).

[Phenylalanine biosynthesis, chorismate => phenylpyruvate => phenylalanine (module M00024, partly present)]
1. Chorismate <=> Prephenate (R01715, EC 5.4.99.5). Catalysed by chorismate mutase: CFK41_12135.
2. Prephenate <=> Phenylpyruvate. Prephenate <=> Phenylpyruvate + H2O + CO2 (R01373, EC 4.2.1.51). Catalysed by prephenate dehydratase: CFK41_13490.
3. Phenylpyruvate <=> L-Phenylalanine. L-Phenylalanine + 2-Oxoglutarate <=> Phenylpyruvate + L-Glutamate (R00694, EC 2.6.1.1, 2.6.1.9). Catalysed by aspartate aminotransferase: CFK41_04470; histidinol-phosphate aminotransferase: CFK41_03655, CFK41_05640.

[Further reactions]
OPC8-CoA <=> trans-2-Enoyl-OPC8-CoA. OPC8-CoA + FAD <=> trans-2-Enoyl-OPC8-CoA + FADH2 (R07888, EC 1.3.3.6). Catalysed by acyl-CoA oxidase: CFK41_04775.
OPC6-CoA <=> trans-2-Enoyl-OPC6-CoA. OPC6-CoA + FAD <=> trans-2-Enoyl-OPC6-CoA + FADH2 (R07892, EC 1.3.3.6). Catalysed by acyl-CoA oxidase: CFK41_04775.
OPC4-CoA <=> trans-2-Enoyl-OPC4-CoA. OPC4-CoA + FAD <=> trans-2-Enoyl-OPC4-CoA + FADH2 (R07896, EC 1.3.3.6). Catalysed by acyl-CoA oxidase: CFK41_04775.
Geranylgeranyl diphosphate <=> Prephytoene diphosphate. 2 Geranylgeranyl diphosphate <=> Diphosphate + Prephytoene diphosphate (R02065, EC 2.5.1.32). Catalysed by 15-cis-phytoene synthase: CFK41_14915.
Prephytoene diphosphate <=> 15-cis-Phytoene. Prephytoene diphosphate <=> Diphosphate + 15-cis-Phytoene (R04218, EC 2.5.1.32). Catalysed by 15-cis-phytoene synthase: CFK41_14915.
Acetyl-CoA <=> Acetoacetyl-CoA. 2 Acetyl-CoA <=> CoA + Acetoacetyl-CoA (R00238, EC 2.3.1.9). Catalysed by acetyl-CoA C-acetyltransferase: CFK41_00940, CFK41_04785.
2-Phosphoglycolate <=> Glycolate. 2-Phosphoglycolate + H2O <=> Glycolate + Orthophosphate (R01334, EC 3.1.3.18). Catalysed by phosphoglycolate phosphatase: CFK41_12475.
Glycolate + Oxygen <=> Glyoxylate + Hydrogen peroxide (R00475, EC 1.1.3.15). Catalysed by glycolate dehydrogenase FAD-linked subunit: CFK41_13025.
Hydrogen peroxide <=> Oxygen. 2 Hydrogen peroxide <=> Oxygen + 2 H2O (R00009, EC 1.11.1.6). Catalysed by catalase: CFK41_03925, CFK41_09405.
Glyoxylate + L-Glutamate <=> 2-Oxoglutarate + Glycine. Glycine + 2-Oxoglutarate <=> Glyoxylate + L-Glutamate (R00372, EC 2.6.1.-). Catalysed by 2-aminoadipate transaminase: CFK41_12190, CFK41_13030.
Glycine <=> L-Serine. 5,10-Methylenetetrahydrofolate + Glycine + H2O <=> Tetrahydrofolate + L-Serine (R00945, EC 2.1.2.1). Catalysed by glycine hydroxymethyltransferase: CFK41_05970.
Glycine <=> Ammonia. Glycine + Tetrahydrofolate + NAD+ <=> 5,10-Methylenetetrahydrofolate + Ammonia + CO2 + NADH + H+ (R01221, EC 1.4.1.27). Catalysed by glycine cleavage system P protein (glycine dehydrogenase): gcvP (CFK41_10740); dihydrolipoyl dehydrogenase: lpdA (CFK41_08530); glycine cleavage system T protein (aminomethyltransferase): gcvT (CFK41_10750); glycine cleavage system H protein: gcvH (CFK41_10745).
2-Methoxy-6-all-trans-polyprenyl-1,4-benzoquinol <=> 5-Methoxy-2-methyl-3-(all-trans-polyprenyl)benzene-1,4-diol. S-Adenosyl-L-methionine + 2-Methoxy-6-all-trans-polyprenyl-1,4-benzoquinol <=> S-Adenosyl-L-homocysteine + 5-Methoxy-2-methyl-3-(all-trans-polyprenyl)benzene-1,4-diol (R09737, EC 2.1.1.201). Catalysed by demethylmenaquinone methyltransferase / 2-methoxy-6-polyprenyl-1,4-benzoquinol methylase: CFK41_10150.
D-Fructose 6-phosphate <=> D-Mannose 6-phosphate. D-Mannose 6-phosphate <=> D-Fructose 6-phosphate (R00772, EC 5.3.1.8). Catalysed by mannose-6-phosphate isomerase: manA (CFK41_15915).
D-Mannose 6-phosphate <=> D-Mannose 1-phosphate (R01818, EC 5.4.2.8). Catalysed by phosphomannomutase: CFK41_06080, CFK41_06285.
D-Mannose 1-phosphate <=> GDP-mannose. GTP + D-Mannose 1-phosphate <=> Diphosphate + GDP-mannose (R00885, EC 2.7.7.13). Catalysed by mannose-1-phosphate guanylyltransferase: CFK41_06010.
L-Galactose <=> L-Galactono-1,4-lactone. L-Galactose + NAD+ <=> L-Galactono-1,4-lactone + NADH + H+ (R07675, EC 1.1.1.122). Catalysed by D-threo-aldose 1-dehydrogenase: CFK41_17000.
Uroporphyrinogen III <=> Precorrin 2. 2 S-Adenosyl-L-methionine + Uroporphyrinogen III <=> 2 S-Adenosyl-L-homocysteine + Precorrin 2 (R03194, EC 2.1.1.107). Catalysed by uroporphyrin-III C-methyltransferase: cobA (CFK41_16675).
Anthraniloyl-CoA <=> 2-Methylquinolin-4-ol. Anthraniloyl-CoA + 2 Malonyl-CoA <=> 2-Methylquinolin-4-ol + 3 CO2 + 3 CoA (R12049, EC 2.3.1.-). Catalysed by acyl carrier protein: CFK41_08380.
Indoleglycerol phosphate <=> Indole. Indoleglycerol phosphate <=> Indole + D-Glyceraldehyde 3-phosphate (R02340, EC 4.2.1.20). Catalysed by tryptophan synthase alpha chain: CFK41_09450.
L-Methionine <=> S-Adenosyl-L-methionine. Orthophosphate + Diphosphate + S-Adenosyl-L-methionine <=> ATP + L-Methionine + H2O (R00177, EC 2.5.1.6). Catalysed by S-adenosylmethionine synthetase: CFK41_09490.
O-Phospho-L-serine <=> N-[(2S)-2-Amino-2-carboxyethyl]-L-glutamate. O-Phospho-L-serine + L-Glutamate <=> N-[(2S)-2-Amino-2-carboxyethyl]-L-glutamate + Orthophosphate (R11705, EC 2.5.1.140). Catalysed by N-(2-amino-2-carboxyethyl)-L-glutamate synthase: CFK41_14970.
Acetyl-CoA + Oxaloacetate <=> Citrate. Citrate + CoA <=> Acetyl-CoA + H2O + Oxaloacetate (R00351, EC 2.3.3.1, 2.3.3.5). Catalysed by citrate synthase: CFK41_11340; 2-methylcitrate synthase: CFK41_10935.
Citrate <=> cis-Aconitate. Citrate <=> cis-Aconitate + H2O (R01325, EC 4.2.1.3). Catalysed by aconitate hydratase: acnA (CFK41_09665), CFK41_14110.
cis-Aconitate <=> Isocitrate. Isocitrate <=> cis-Aconitate + H2O (R01900, EC 4.2.1.3). Catalysed by aconitate hydratase: acnA, CFK41_14110.
Chorismate <=> Anthranilate. Chorismate + Ammonia <=> Anthranilate + Pyruvate + H2O (R00985, EC 4.1.3.27). Catalysed by anthranilate synthase component I: CFK41_09480.
Chorismate <=> Anthranilate. Chorismate + L-Glutamine <=> Anthranilate + Pyruvate + L-Glutamate (R00986, EC 4.1.3.27). Catalysed by anthranilate synthase component I: CFK41_09480.
Anthranilate <=> N-(5-Phospho-D-ribosyl)anthranilate. N-(5-Phospho-D-ribosyl)anthranilate + Diphosphate <=> Anthranilate + 5-Phospho-alpha-D-ribose 1-diphosphate (R01073, EC 2.4.2.18). Catalysed by anthranilate phosphoribosyltransferase: trpD (CFK41_09840).
N-(5-Phospho-D-ribosyl)anthranilate <=> 1-(2-Carboxyphenylamino)-1-deoxy-D-ribulose 5-phosphate (R03509, EC 5.3.1.24). Catalysed by phosphoribosyl isomerase A: CFK41_05665.
1-(2-Carboxyphenylamino)-1-deoxy-D-ribulose 5-phosphate <=> Indoleglycerol phosphate. 1-(2-Carboxyphenylamino)-1-deoxy-D-ribulose 5-phosphate <=> Indoleglycerol phosphate + CO2 + H2O (R03508, EC 4.1.1.48). Catalysed by indole-3-glycerol phosphate synthase: CFK41_09460.
Indoleglycerol phosphate <=> L-Tryptophan. L-Serine + Indoleglycerol phosphate <=> L-Tryptophan + D-Glyceraldehyde 3-phosphate + H2O (R02722, EC 4.2.1.20). Catalysed by tryptophan synthase alpha chain: CFK41_09450.
D-Glucose 1-phosphate <=> dTDP-glucose. dTTP + D-Glucose 1-phosphate <=> Diphosphate + dTDP-glucose (R02328, EC 2.7.7.24). Catalysed by glucose-1-phosphate thymidylyltransferase: CFK41_02265.
L-Arogenate <=> L-Phenylalanine. L-Arogenate <=> L-Phenylalanine + H2O + CO2 (R00691, EC 4.2.1.51). Catalysed by prephenate dehydratase: CFK41_13490.
Cadaverine => N-Hydroxycadaverine. Cadaverine + FADH2 + Oxygen <=> N-Hydroxycadaverine + FAD + H2O (R13598, EC 1.14.13.-). Catalysed by putrescine/cadaverine/1,3-diaminopropane N-hydroxylase: CFK41_07220.
trans,trans-Farnesyl diphosphate <=> di-trans,poly-cis-Undecaprenyl diphosphate. trans,trans-Farnesyl diphosphate + 8 Isopentenyl diphosphate <=> di-trans,poly-cis-Undecaprenyl diphosphate + 8 Diphosphate (R06447, EC 2.5.1.31). Catalysed by undecaprenyl diphosphate synthase: CFK41_08250.
Acyl-carrier protein + Malonyl-CoA <=> Malonyl-[acyl-carrier protein]. Malonyl-CoA + Acyl-carrier protein <=> CoA + Malonyl-[acyl-carrier protein] (R01626, EC 2.3.1.39). Catalysed by [acyl-carrier-protein] S-malonyltransferase: CFK41_08390.
Acetyl-CoA <=> Malonyl-CoA. ATP + Acetyl-CoA + HCO3- <=> ADP + Orthophosphate + Malonyl-CoA (R00742, EC 6.4.1.2). Catalysed by acetyl-CoA/propionyl-CoA/long-chain acyl-CoA carboxylase, biotin carboxylase, biotin carboxyl carrier protein: CFK41_06095.
Acetaldehyde <=> Acetate. Acetaldehyde + NAD+ + H2O <=> Acetate + NADH + H+ (R00710, EC 1.2.1.3). Catalysed by aldehyde dehydrogenase (NAD+): CFK41_15905.
Acetate <=> Acetyl-CoA. ATP + Acetate + CoA <=> AMP + Diphosphate + Acetyl-CoA (R00235, EC 6.2.1.1). Catalysed by acetyl-CoA synthetase: acs (CFK41_03080), acs (CFK41_10590).
cis-beta-D-Glucosyl-2-hydroxycinnamate <=> cis-2-Hydroxycinnamate. cis-beta-D-Glucosyl-2-hydroxycinnamate + H2O <=> cis-2-Hydroxycinnamate + D-Glucose (R04998, EC 3.2.1.21). Catalysed by beta-glucosidase: CFK41_05630, CFK41_06525, CFK41_14215, CFK41_16295, CFK41_16310.
Acetaldehyde <=> Acetate. Acetaldehyde + NADP+ + H2O <=> Acetate + NADPH + H+ (R00711, EC 1.2.1.-). Catalysed by aldehyde dehydrogenase: CFK41_02095.
